Generated by homology with MetaCyc database (JunGeng/Microbiota-D3): Reactions with no subsystem (part 1 of 2)
Organism: Coprobacillus cateniformis
216 reactions and 343 genes.

- L-homoserine <-> D-homoserine in the system. homoserine racemase, encoded by HMPREF0273_RS0106360 [WP_008787583.1].
- 5-methoxycarbonylmethoxyU34-tRNA + S-Adenosyl-L-methionine -> S-adenosyl-L-homocysteine + H+ + a 5-(methoxycarbonylmethoxy)-2'-O-methyluridine34 in tRNA in the system. tRNA (5-methoxycarbonylmethoxyuridine)-ribose methyltransferase, encoded by HMPREF0273_RS0108000 [WP_008787263.1].
- NADH + H+ + D-ribulose 5-phosphate -> 1-deoxy-D-xylulose 5-phosphate + NAD+ + H2O in the system. D-ribulose 5-phosphate 1-dehydrogenase, encoded by HMPREF0273_RS0115790 [WP_008788366.1] or HMPREF0273_RS0115840 [WP_008788376.1]. PMID 25326299.
- ATP + N6-L-threonylcarbamoyladenine37-tRNAs -> ADP + Cyclic-N6-threonylcarbamoyl-A37-tRNAs + H+ + phosphate in the system. tRNA threonylcarbamoyladenosine dehydratase, encoded by HMPREF0273_RS0111255 [WP_008789204.1].
- 1-(beta-D ribofuranosyl)nicotinamide + phosphate -> nicotinamide + H+ + alpha-D-ribose-1-phosphate in the system. nicotinamide riboside phosphorylase, encoded by HMPREF0273_RS0106425 [WP_008787570.1].
- phosphate + Purine-Ribonucleosides <-> Purine-Bases + alpha-D-ribose-1-phosphate in the system. purine nucleoside phosphorylase;purine-nucleoside:phosphate ribosyltransferase (EC 2.4.2.1), encoded by deoD [WP_008790515.1]. Rhea 19808; KEGG R08368.
- methyl beta-D-glucoside 6-phosphate + H2O -> beta-D-glucose 6-phosphate + methanol in the system. methyl beta-D-glucoside 6-phosphate glucohydrolase (EC 3.2.1.86), encoded by HMPREF0273_RS0107505 [WP_008787361.1] or HMPREF0273_RS0106905 [WP_008787482.1] or HMPREF0273_RS0106230 [WP_008787609.1] or HMPREF0273_RS0105825 [WP_008787682.1] or HMPREF0273_RS0105820 [WP_008787683.1] or HMPREF0273_RS0110935 [WP_008789142.1] or HMPREF0273_RS0111700 [WP_008789281.1] or HMPREF0273_RS0102545 [WP_008789926.1] or HMPREF0273_RS0113170 [WP_008790058.1] or HMPREF0273_RS0103015 [WP_008790601.1] or HMPREF0273_RS0108730 [WP_008790866.1] or HMPREF0273_RS0109730 [WP_017143997.1] or WP_054688416.1 or WP_054689229.1 or WP_117598996.1 or WP_117768929.1.
- ADP + (S)-NADHX -> AMP + NADH + H+ + phosphate in the system. (S)-NADHX dehydratase (EC 4.2.1.136), encoded by WP_117598767.1. PMID 21994945. Rhea 32224.
- ATP + 4-hydroxy-L-threonine -> 4-phosphooxy-L-threonine + ADP + H+ in the system. 4-hydroxythreonine kinase, encoded by thrB [WP_008787180.1]. Rhea 28787.
- ITP + H2O -> IMP + diphosphate + H+ in the system. inosine triphosphate pyrophosphatase (EC 3.6.1.66, 3.6.1.9), encoded by HMPREF0273_RS0108010 [WP_008787262.1]. Rhea 29400; KEGG R00720.
- GTP + H2O -> GDP + H+ + phosphate in the system. GTPase;GTP triphosphatase;GTP phosphatase;GTP phosphohydrolase;GTPase, ribosome-stimulated (EC 3.6.5.1, 3.6.5.2, 3.6.5.3, 3.6.5.4, 3.6.5.5, 3.6.5.6, 3.6.1.15), encoded by der [WP_008788820.1] or lepA [WP_008789705.1] or rsgA [WP_008789821.1] or tuf [WP_008789973.1] or typA [WP_008790838.1] or hflX [WP_017143941.1] or WP_117768923.1 or WP_117769088.1. Rhea 19670; KEGG R00335.
- (S)-2-hydroxyglutarate + oxygen -> 2-oxoglutarate + hydrogen peroxide in the system. L-2-hydroxyglutarate oxidase, encoded by HMPREF0273_RS0114350 [WP_008788074.1]. Rhea 27663.
- 2 GTP -> cyclic di-3',5'-guanylate + 2 diphosphate in the system. diguanylate cyclase (EC 2.7.7.65), encoded by WP_117599019.1. KEGG R08057.
- cyclic di-3',5'-guanylate + H2O -> 5'-phosphoguanylyl(3'rarr5')guanosine + H+ in the system. c-di-GMP phosphodiesterase;cyclic di-GMP phosphodiesterase (EC 3.1.4.52), encoded by HMPREF0273_RS0105410 [WP_008787759.1] or HMPREF0273_RS0109785 [WP_008788922.1] or HMPREF0273_RS0109960 [WP_008788957.1] or HMPREF0273_RS0110755 [WP_008789107.1] or HMPREF0273_RS0110760 [WP_008789108.1] or HMPREF0273_RS0100595 [WP_008789553.1] or HMPREF0273_RS0100685 [WP_008789571.1] or HMPREF0273_RS0112725 [WP_008790139.1] or HMPREF0273_RS20510 [WP_017144141.1] or HMPREF0273_RS0116855 [WP_017144206.1] or WP_054688427.1 or WP_117769227.1. Rhea 24903; KEGG R08991.
- arbutin-6-phosphate + H2O -> beta-D-glucose 6-phosphate + hydroquinone in the system. arbutin 6-phosphate glucohydrolase;arbutin-6-phosphate glucohydrolase (EC 3.2.1.86), encoded by ascB [WP_008787256.1] or HMPREF0273_RS0107510 [WP_008787360.1] or HMPREF0273_RS0107505 [WP_008787361.1] or HMPREF0273_RS0106905 [WP_008787482.1] or HMPREF0273_RS0106575 [WP_008787541.1] or HMPREF0273_RS0106230 [WP_008787609.1] or HMPREF0273_RS0105825 [WP_008787682.1] or HMPREF0273_RS0105820 [WP_008787683.1] or HMPREF0273_RS0114520 [WP_008788108.1] or ascB [WP_008788282.1] or HMPREF0273_RS0117505 [WP_008788690.1] or HMPREF0273_RS0117570 [WP_008788704.1] or HMPREF0273_RS0110935 [WP_008789142.1] or HMPREF0273_RS0111125 [WP_008789178.1] or HMPREF0273_RS0111560 [WP_008789255.1] or HMPREF0273_RS0111700 [WP_008789281.1] or HMPREF0273_RS0112420 [WP_008789403.1] or HMPREF0273_RS0102545 [WP_008789926.1] or HMPREF0273_RS0113320 [WP_008790029.1] or HMPREF0273_RS0113260 [WP_008790041.1] or HMPREF0273_RS0113170 [WP_008790058.1] or HMPREF0273_RS0103015 [WP_008790601.1] or HMPREF0273_RS0108730 [WP_008790866.1] or HMPREF0273_RS0109730 [WP_017143997.1] or WP_054688416.1 or WP_054689229.1 or WP_117598696.1 or WP_117598996.1 or WP_117768929.1 or WP_117768989.1. Rhea 28511; KEGG R05133.
- ADP + ATP + H+ -> bis(5'-adenosyl) triphosphate + diphosphate in the system. Ap3A synthetase, encoded by lysS [WP_008789312.1].
- 2 ATP + H+ -> bis(5'-adenosyl) tetraphosphate + diphosphate in the system. Ap4A synthetase, encoded by lysS [WP_008789312.1]. Rhea 34935.
- DNA-3-methyladenines + H2O -> 3-methyladenine + DNA with removed adenine mismatch leaving an AP site in the system. 3 methyl-adenine DNA glycosylase (EC 3.2.2.20), encoded by HMPREF0273_RS0103695 [WP_008790476.1].
- FMN + H2O -> phosphate + riboflavin in the system. FMN phosphatase (EC 3.1.3.102), encoded by HMPREF0273_RS0117625 [WP_008788715.1] or HMPREF0273_RS0108795 [WP_008790853.1]. Rhea 35588; KEGG R00548.
- acetyl-CoA + Beta-D-Galactosides -> 6-Acetyl-Beta-D-Galactosides + CoA in the system. galactoside O-acetyltransferase (EC 2.3.1.18), encoded by HMPREF0273_RS0108030 [WP_008787258.1]. KEGG R02616.
- 4-nitrobenzaldehyde + NADPH + H+ -> 4-nitrobenzyl alcohol + NADP+ in the system. 4-nitrobenzaldehyde reductase (EC 1.1.1.91), encoded by HMPREF0273_RS0115330 [WP_008788273.1] or HMPREF0273_RS0115340 [WP_008788275.1] or WP_054325557.1.
- dTTP + H2O -> diphosphate + H+ + dTMP in the system. dTTP pyrophosphatase;dTTP pyrophosphohydrolase (EC 3.6.1.9), encoded by WP_054688632.1. Rhea 28535.
- Aminopeptidase-Substrates + H2O -> Amino-Acids-20 + 2 H+ + C-terminal proteinogenic amino-acid residue in the system. aminopeptidase, encoded by HMPREF0273_RS0100375 [WP_008789513.1].
- Exoaminopeptidase-Substrates + H2O -> Amino-Acids-20 + 2 H+ + C-terminal proteinogenic amino-acid residue in the system. examinopeptidase, encoded by HMPREF0273_RS0114615 [WP_008788127.1] or HMPREF0273_RS0114620 [WP_008788128.1] or HMPREF0273_RS0103590 [WP_008790455.1].
- N-(4-aminobenzoyl)-L-glutamate + H2O -> L-glutamate + 4-aminobenzoate in the system. p-aminobenzoylglutamate hydrolase;p-aminobenzoyl-glutamate hydrolase, encoded by HMPREF0273_RS0110005 [WP_017144005.1]. Rhea 35496.
- -Gln- + S-Adenosyl-L-methionine -> S-adenosyl-L-homocysteine + H+ + N(5)-methyl-L-glutamine residue in the system. protein-(glutamine-N5) methyltransferase (EC 2.1.1.297), encoded by prmC [WP_008789286.1]. Rhea 42897.
- General-Protein-Substrates + H2O -> 2 H+ + 2 C-terminal proteinogenic amino-acid residue in the system. serine endoprotease, encoded by WP_044927291.1.
- beta-D-fructofuranose 6-phosphate <-> dihydroxyacetone + D-glyceraldehyde 3-phosphate in the system. fructose-6-phosphate aldolase, encoded by fsa [WP_008787218.1] or fsa [WP_008790665.1] or WP_054688405.1 or WP_054689242.1. Rhea 28005.
- 3-sulfino-L-alanine + H2O -> L-alanine + H+ + sulfite in the system. cysteine sulfinate desulfinase, encoded by HMPREF0273_RS0103280 [WP_008790558.1]. Rhea 28278; KEGG R00863.
- 2'-deoxyuridine in DNA + H2O -> DNA with removed adenine mismatch leaving an AP site + uracil in the system. uracil-DNA glycosylase (EC 3.2.2.27), encoded by HMPREF0273_RS0113455 [WP_008790003.1].
- ATP + H2O -> ADP + H+ + phosphate in the system. glutathione exporter, encoded by HMPREF0273_RS0103675 [WP_008790472.1].
- H2O + XTP -> diphosphate + H+ + XMP in the system. xanthosine triphosphate pyrophosphatase (EC 3.6.1.66), encoded by HMPREF0273_RS0108010 [WP_008787262.1]. Rhea 28611; KEGG R02720.
- ammonium + ATP + XMP -> AMP + GMP + diphosphate + 2 H+ in the system. xanthosine-5'-phosphate:ammonia ligase (AMP-forming), encoded by guaA [WP_008788584.1] or guaA [WP_008788649.1]. Rhea 18302; KEGG R01230.
- dITP + H2O -> dIMP + diphosphate + H+ in the system. deoxyinosine triphosphate pyrophosphatase (EC 3.6.1.66), encoded by HMPREF0273_RS0108010 [WP_008787262.1]. Rhea 28343; KEGG R03531.
- D-tartrate <-> oxaloacetate + H2O in the system. D-tartrate dehydratase (EC 4.2.1.81), encoded by HMPREF0273_RS0104000 [WP_008790538.1]. Rhea 18292; KEGG R00340.
- cytidine + GTP -> CMP + GDP + H+ in the system. cytidine kinase (EC 2.7.1.213), encoded by udk [WP_008787894.1]. Rhea 28162; KEGG R00517.
- (2S,3S,4S)-2,3,4,6-tetrahydroxy-5-oxohexanoate + NADPH + H+ -> D-mannonate + NADP+ in the system. D-fructuronate reductase, encoded by HMPREF0273_RS0110950 [WP_008789145.1]. PMID 22925190.
- 5-dehydro-D-gluconate + NADPH + H+ -> D-gluconate + NADP+ in the system. D-gluconate 5-dehydrogenase;5-dehydro-D-gluconate reductase, encoded by HMPREF0273_RS0110950 [WP_008789145.1]. PMID 7751271.
- scyllo-inositol + NADP+ <-> scyllo-inosose + NADPH + H+ in the system. scyllo-inositol dehydrogenase (NADP+) (EC 1.1.1.371), encoded by HMPREF0273_RS0100655 [WP_008789565.1] or HMPREF0273_RS0106025 [WP_017143881.1]. PMID 20133360. Rhea 39066; KEGG R09954.
- AMP + GTP -> ADP + GDP in the system. AMP kinase (GTP) (EC 2.7.4.4), encoded by HMPREF0273_RS0113755 [WP_008790798.1]. PMID 8650159. Rhea 29864.
- ATP + H2O -> ADP + H+ + phosphate in the system. ATPase;ATP phosphatase;ATP triphosphatase (EC 3.6.1.15, 3.6.1.3), encoded by ychF [WP_008790661.1]. Rhea 13065; KEGG R00086.
- acetyl-CoA + L-phosphinothricin -> CoA + N-acetylphosphinothricin + H+ in the system. phosphinothricin N-acetyltransferase (EC 2.3.1.183), encoded by HMPREF0273_RS0114770 [WP_008788159.1]. Rhea 12597; KEGG R08938.
- ATP + N-acetyl-D-hexosamines <-> ADP + N-acetyl-a-D-hexosamine-1-phosphates + H+ in the system. N-acetylhexosamine kinase (EC 2.7.1.162), encoded by WP_117599085.1. Rhea 25428; KEGG R08962.
- NAD+ + Primary-Alcohols <-> Aldehydes + NADH + H+ in the system. alcohol dehydrogenase (EC 1.1.1.1), encoded by adhE [WP_008790054.1] or HMPREF0273_RS0115045 [WP_017144145.1]. Rhea 10739; KEGG R07326.
- 4-O-(6-O-phosphonato-beta-D-glucopyranosyl)-D-glucopyranose + H2O -> D-glucose-6-phosphate + D-Glucose in the system. 6-phospho-beta-D-glucosyl-(1,4)-D-glucose glucohydrolase;6-phospho-beta-D-glucosyl-(1-4)-D-glucose glucohydrolase (EC 3.2.1.86), encoded by ascB [WP_008787256.1] or HMPREF0273_RS0107510 [WP_008787360.1] or HMPREF0273_RS0106575 [WP_008787541.1] or HMPREF0273_RS0114340 [WP_008788072.1] or HMPREF0273_RS0114465 [WP_008788097.1] or HMPREF0273_RS0114520 [WP_008788108.1] or ascB [WP_008788282.1] or HMPREF0273_RS0117505 [WP_008788690.1] or HMPREF0273_RS0117570 [WP_008788704.1] or HMPREF0273_RS0111125 [WP_008789178.1] or HMPREF0273_RS0111560 [WP_008789255.1] or HMPREF0273_RS0112420 [WP_008789403.1] or HMPREF0273_RS0113320 [WP_008790029.1] or HMPREF0273_RS0113260 [WP_008790041.1] or HMPREF0273_RS0117185 [WP_017144217.1] or WP_117598696.1 or WP_117599073.1 or WP_117768989.1. Rhea 10773; KEGG R00839.
- D-Glucose + Hpr-pi-phospho-L-histidines -> D-glucose-6-phosphate + -His- in the system. transport and phosphorylation of D-glucopyranose;transport and phosphorylation of D-glucose;D-glucopyranose PTS permease (EC 2.7.1.199), encoded by HMPREF0273_RS0108310 [WP_008787202.1] or HMPREF0273_RS0108300 [WP_008787204.1] or HMPREF0273_RS0108100 [WP_008787244.1] or HMPREF0273_RS0107960 [WP_008787271.1] or HMPREF0273_RS0107955 [WP_008787272.1] or HMPREF0273_RS0106800 [WP_008787502.1] or HMPREF0273_RS0114320 [WP_008788068.1] or HMPREF0273_RS0114470 [WP_008788098.1] or HMPREF0273_RS0115230 [WP_008788254.1] or HMPREF0273_RS0115370 [WP_008788281.1] or HMPREF0273_RS0117855 [WP_008788762.1] or HMPREF0273_RS0110705 [WP_008789097.1] or HMPREF0273_RS0110720 [WP_008789100.1] or HMPREF0273_RS0111840 [WP_008789308.1] or HMPREF0273_RS0106805 [WP_017143899.1] or HMPREF0273_RS0108305 [WP_017143949.1] or HMPREF0273_RS0112610 [WP_017144082.1] or WP_054325236.1 or WP_054325542.1 or WP_054325605.1 or WP_083807003.1 or WP_117598842.1. Rhea 33368.
- (R)-NADPHX -> (S)-NADPHX in the system. NADPHX epimerase (EC 5.1.99.6), encoded by WP_117598767.1. PMID 21994945. Rhea 32227.
- ADP + (S)-NADPHX -> AMP + NADPH + H+ + phosphate in the system. (S)-NADPHX dehydratase (EC 4.2.1.136), encoded by WP_117598767.1. PMID 21994945. Rhea 32235.
- -Gly- + Reduced-flavodoxins + S-Adenosyl-L-methionine -> 5'-deoxyadenosine + FMNH + -Gly(.)- + L-methionine + H+ in the system. pyruvate formate lyase activating enzyme;Pfl-activating enzyme (EC 1.97.1.4), encoded by pflA [WP_008788146.1].
- DNA (CONTAINING 6-O-METHYLGUANINE) + PROT-CYS -> DNA-Guanines + Protein-S-methyl-L-cysteine in the system. O6-alkylguanine-DNA-alkyltransferase;O-6-methylguanine-DNA methyltransferase (EC 2.1.1.63), encoded by HMPREF0273_RS0112675 [WP_008790149.1]. Rhea 24001; KEGG R04314.
- Ribonucleoside-Monophosphates + H2O -> phosphate + Ribonucleosides in the system. UMP phosphatase;5'-nucleotidase;ribonucleoside monophosphate phosphohydrolase;nucleoside 5'-monophosphate phosphatase;5'-ribonucleotidase;pyrimidine nucleotidase (EC 3.1.3.5), encoded by HMPREF0273_RS0109940 [WP_008788953.1]. Rhea 12485; KEGG R07297.
- L-serine -> ammonium + pyruvate in the system. L-serine dehydratase;L-serine ammonia-lyase;serine deaminase;L-serine deaminase (EC 4.3.1.17), encoded by HMPREF0273_RS0102645 [WP_008789945.1] or ilvA [WP_017144053.1]. Rhea 19170; KEGG R00220.
- DNA containing an apurinic/apyrimidinic site -> 3-terminal-unsaturated-sugars + 5-Phospho-terminated-DNAs + H+ in the system. DNA-AP site lyase (EC 4.2.99.18), encoded by nth [WP_008788833.1].
- 3-Hydroxy-Terminated-DNAs + 5-Phospho-terminated-DNAs + NAD+ -> AMP + DNA-N + beta-nicotinamide D-ribonucleotide + H+ in the system. DNA ligase (EC 6.5.1.6, 6.5.1.2), encoded by ligA [WP_008789527.1]. KEGG R00382.
- Protein-With-N-Terminal-Met + H2O -> L-methionine + N-Terminal amino acid in the system. methionine aminopeptidase (EC 3.4.11.18), encoded by map [WP_008790797.1].
- perakine + NADPH + H+ -> raucaffrinoline + NADP+ in the system. perakine reductase (EC 1.1.1.317), encoded by HMPREF0273_RS0115350 [WP_008788277.1] or HMPREF0273_RS0115830 [WP_008788374.1] or HMPREF0273_RS0110515 [WP_008789065.1]. Rhea 31678; KEGG R09806.
- 2 ATP + 4Fe-4S+2 + Reduced-flavodoxins + 2 H2O -> 2 ADP + FMNH + 3 H+ + 2 phosphate + 2-Hydroxyglutaryl-CoA-Dehydratases in the system. (R)-2-hydroxyisocaproyl-CoA dehydratase activator, encoded by HMPREF0273_RS0109995 [WP_008788965.1].
- UDP-N-acetyl-alpha-D-muramoyl-L-alanyl-gamma-D-glutamyl-meso-2,6-diaminopimeloyl-D-alanyl-D-alanine + H2O -> D-alanine + UDP-N-acetylmuramoyl-L-alanyl-gamma-D-glutamyl-meso-2,6-diaminopimeloyl-D-alanine in the system. muramoylpentapeptide carboxypeptidase;muramoyl pentapeptide carboxypeptidase (EC 3.4.17.8, 3.4.16.4), encoded by HMPREF0273_RS0115535 [WP_008788316.1]. KEGG R08850.
- N-acetyl-muramoyl-(L-alanyl-gamma-D-glutamyl-L-lysyl-D-alanyl-D-alanine) + H2O <-> N-acetyl-muramoyl-(L-alanyl-gamma-D-glutamyl-L-lysyl-D-alanine) + D-alanine in the system. D-alanyl-D-alanine carboxypeptidase (EC 3.4.16.4), encoded by HMPREF0273_RS0115535 [WP_008788316.1].
- Nalpha,Nepsilon-diacetyl-lysyl-D-alanyl-D-alanine + H2O <-> Nalpha,Nepsilon-diacetyl-lysyl-D-alanine + D-alanine + H+ in the system. D-alanyl-D-alanine carboxypeptidase (EC 3.4.16.4), encoded by HMPREF0273_RS0115535 [WP_008788316.1].
- NAcMur-Peptide-NAcGlc-Undecaprenols + H2O -> D-alanine + NAcMur-4Peptide-NAcGlc-Undecaprenols in the system. D-Ala-D-Ala carboxypeptidase;DD carboxypeptidase;D,D-carboxypeptidase (EC 3.4.16.4), encoded by HMPREF0273_RS0101925 [WP_008789814.1].
- L-amino acid tripeptide zwitterion + H2O -> Amino-Acids-20 + DIPEPTIDES in the system. tripeptide aminopeptidase (EC 3.4.11.4), encoded by pepT [WP_008788155.1].
- DIPEPTIDES + H2O -> 2 Amino-Acids-20 in the system. Dipeptidase 1;dehydropeptidase;Dipeptidase 2 (EC 3.4.13.19), encoded by HMPREF0273_RS0104025 [WP_008790543.1]. Rhea 48941.
- DIPEPTIDES + H2O -> 2 Amino-Acids-20 in the system. nonspecific dipeptidase (EC 3.4.13.18), encoded by pepD [WP_008789594.1].
- fumonisin B1 + 2 H2O -> aminopentol + 2 propane-1,2,3-tricarboxylate + 2 H+ in the system. fumonisin B1 esterase (EC 3.1.1.87), encoded by HMPREF0273_RS0115870 [WP_008788382.1]. PMID 19922747. Rhea 30366; KEGG R09674.
- DNA-containing-diamino-hydro-formamidops + H2O -> 2,6-diamino-4-hydroxy-5-(N-methyl)formamidopyrimidine + DNA with removed adenine mismatch leaving an AP site in the system. DNA-formamidopyrimidine glycosylase (EC 3.2.2.23), encoded by mutM [WP_008788239.1].
- Beta-D-glucosides + H2O -> D-Glucose + Non-Glucosylated-Glucose-Acceptors in the system. beta-glucosidase;beta-D-glucoside glucohydrolase (EC 3.2.1.21), encoded by bglX [WP_008787139.1] or HMPREF0273_RS0107145 [WP_008787435.1].
- Alkyl-Hydro-Peroxides + Red-Thioredoxin -> Alcohols + Ox-Thioredoxin + H2O in the system. peroxiredoxin;lipid hydroperoxide peroxidase;thiol peroxidase (EC 1.11.1.15), encoded by bcp [WP_008790852.1]. PMID 12033427.
- ATP + D-lysine + UDP-N-acetyl-alpha-D-muramoyl-L-alanyl-D-glutamate -> ADP + UDP-N-acetyl-alpha-D-muramoyl-L-alanyl-gamma-D-glutamyl-Nepsilon-D-lysine + H+ + phosphate in the system. UDP-N-acetylmuramoyl-L-alanyl-D-glutamate--D-lysine ligase (EC 6.3.2.37), encoded by HMPREF0273_RS0114200 [WP_008788046.1]. Rhea 25276; KEGG R09596.
- acetyl-CoA + 3-methylcrotonoyl-CoA-carboxylase-lysine -> CoA + CPD3O-0 + H+ in the system. histone acetyltransferase (EC 2.3.1.48), encoded by HMPREF0273_RS0107450 [WP_008787372.1] or WP_117769127.1. Rhea 21993; KEGG R03552.
- Protein-N-acetyl-D-glucosamin-L-serine + H2O -> N-acetyl-alpha-D-glucosamine + Protein-L-serines in the system. [protein]-3-O-(N-acetyl-D-glucosaminyl)-L-serine O-N-acetyl-alpha-D-glucosaminase (EC 3.2.1.169), encoded by HMPREF0273_RS0107450 [WP_008787372.1] or WP_117769127.1. Rhea 48877.
- O-(N-acetyl-beta-D-glucosaminyl)-L-threonine residue + H2O -> N-acetyl-alpha-D-glucosamine + -Thr- in the system. [protein]-3-O-(N-acetyl-D-glucosaminyl)-L-threonine O-N-acetyl-alpha-D-glucosaminase (EC 3.2.1.169), encoded by HMPREF0273_RS0107450 [WP_008787372.1] or WP_117769127.1. Rhea 48893.
- a tRNA uridine55 -> a pseudouridine55 in tRNA in the system. tRNA pseudouridine55 synthase (EC 5.4.99.25), encoded by truB [WP_008789521.1].
- 23S-rRNA-uridine955-2504-2580 -> 23S-rRNA-pseudouridine955-2504-2580 in the system. 23S rRNA pseudouridine955/2504/2580 synthase (EC 5.4.99.24), encoded by HMPREF0273_RS0104800 [WP_008787878.1]. Rhea 42529.
- 23S-rRNA-uridine1911-1915-1917 -> 23S-rRNA-pseudouridine1911-1915-1917 in the system. 23S rRNA pseudouridine1911/1915/1917 synthase (EC 5.4.99.23), encoded by HMPREF0273_RS0107060 [WP_008787452.1] or WP_008788139.1 or HMPREF0273_RS0100895 [WP_008789611.1] or HMPREF0273_RS0103625 [WP_008790462.1]. Rhea 42525.
- 23S-rRNA-uridine2605 -> 23S-rRNA-pseudouridine2605 in the system. 23S rRNA pseudouridine2605 synthase (EC 5.4.99.22), encoded by WP_117769181.1. Rhea 42521.
- 16S-rRNA-uridine516 -> 16S-rRNA-pseudouridine516 in the system. 16S rRNA pseudouridine516 synthase (EC 5.4.99.19), encoded by HMPREF0273_RS0101405 [WP_008789714.1] or WP_017143723.1. Rhea 38868.
- Protein-With-N-Terminal-X-Pro + H2O -> Amino-Acids-20 + H+ + Protein-With-N-Terminal-Pro in the system. barley leucine aminopeptidase;neutral leucine aminopeptidase;acidic-leucine aminopeptidase;cytosolic leucyl aminopeptidase;acidic leucine aminopeptidase (EC 3.4.11.9, 3.4.11.1), encoded by HMPREF0273_RS0110195 [WP_008789001.1].
- L-methionine-(R)-S-oxide + Red-Thioredoxin -> L-methionine + Ox-Thioredoxin + H2O in the system. methionine sulfoxide reductase;methionine-(R)-sulfoxide reductase (EC 1.8.4.14), encoded by WP_117768904.1. Rhea 21262; KEGG R07608.
- CPD-19186 + PROT-CYS -> Protein-S-methyl-L-cysteine + a thymine in DNA in the system. O4-methylthymine-DNA methyltransferase;O-4-methylthymine-DNA methyltransferase (EC 2.1.1.63), encoded by HMPREF0273_RS0112675 [WP_008790149.1]. Rhea 53429.
- (S)-2,3-dihydrodipicolinate + NAD+ -> dipicolinate + NADH + H+ in the system. dipicolinate synthase, encoded by HMPREF0273_RS0100980 [WP_008789628.1] or HMPREF0273_RS0100985 [WP_017143729.1]. Rhea 32180.
- S-Adenosyl-L-methionine + an adenine22 in tRNA -> S-adenosyl-L-homocysteine + H+ + N1-methyladenine22 in tRNA in the system. tRNA (adenine22-N1)-methyltransferase (EC 2.1.1.217), encoded by HMPREF0273_RS0105105 [WP_008787819.1]. Rhea 43145.
- Cytidine-34-tRNAs + S-Adenosyl-L-methionine -> 2-O-Methylcytidine-34-tRNAs + S-adenosyl-L-homocysteine + H+ in the system. tRNA (cytidine-2'-O)-ribose methyltransferase (EC 2.1.1.207), encoded by HMPREF0273_RS0108000 [WP_008787263.1]. Rhea 43085.
- N-Substituted-Aminoacyl-tRNA + H2O -> N-Substituted-Amino-Acids + H+ + an uncharged tRNA in the system. peptidyl-tRNA hydrolase (EC 3.1.1.29), encoded by pth [WP_008787326.1].
- Guanine37-in-tRNA + S-Adenosyl-L-methionine -> S-adenosyl-L-homocysteine + H+ + an N1-methylguanine37 in tRNA in the system. tRNA (guanine37-N1)-methyltransferase;tRNA m1G37 methyltransferase (EC 2.1.1.228), encoded by trmD [WP_017143794.1]. Rhea 36900; KEGG R00597.
- a tRNA uridine38-40 -> a pseudouridine38-40 in tRNA in the system. tRNA pseudouridine38-40 synthase (EC 5.4.99.12), encoded by truA [WP_008790786.1]. Rhea 22377; KEGG R03020.
- NADPH + H+ + a tRNA containing uridine -> NADP+ + a tRNA containing 5,6-dihydrouridine in the system. tRNA-dihydrouridine synthase;tRNA-dihydrouridine16 synthase, encoded by dusB [WP_008789306.1]. PMID 11983710.
- 5-carbo-me-ami-me-ur-34-tRNALeu + S-Adenosyl-L-methionine -> 5-CarboxyMeAmMe-2-O-MeU34-tRNALeu + S-adenosyl-L-homocysteine + H+ in the system. tRNA (5-carboxymethylaminomethyluridine)-ribose methyltransferase (EC 2.1.1.207), encoded by HMPREF0273_RS0108000 [WP_008787263.1]. Rhea 43089.
- D-aminoacyl-tRNAs + H2O -> D-Amino-Acids + H+ + an uncharged tRNA in the system. D-aminoacyl-tRNA deacylase (EC 3.1.1.96), encoded by WP_054688954.1. Rhea 13954.
- ATP + H2O -> ADP + H+ + phosphate in the system. transport of phosphate (EC 7.3.2.1), encoded by pstB [WP_008790717.1] or pstC [WP_008790719.1].
- ATP + H2O -> ADP + H+ + phosphate in the system. Transport of L-Ala-D-Glu-meso-A2pm, encoded by HMPREF0273_RS0107795 [WP_008787303.1] or HMPREF0273_RS0107790 [WP_008787304.1] or HMPREF0273_RS0107785 [WP_008787305.1] or HMPREF0273_RS0107780 [WP_008787306.1] or HMPREF0273_RS0107755 [WP_008787311.1] or HMPREF0273_RS0107750 [WP_008787312.1] or HMPREF0273_RS0107745 [WP_008787313.1] or HMPREF0273_RS0107740 [WP_008787314.1].
- ATP + H2O -> ADP + H+ + phosphate in the system. Na+ ABC efflux transporter (EC 7.2.2.4), encoded by HMPREF0273_RS0108585 [WP_008787149.1] or HMPREF0273_RS0106435 [WP_008787568.1] or HMPREF0273_RS0106240 [WP_008787606.1] or HMPREF0273_RS0117195 [WP_008788631.1] or HMPREF0273_RS0117440 [WP_008788679.1] or HMPREF0273_RS0118030 [WP_008788793.1] or HMPREF0273_RS0109210 [WP_008790679.1] or WP_017144041.1 or WP_054325458.1.
- ATP + 16S rRNA cytosine + C15812 + H+ + 2 Reduced-ferredoxins -> 2-Thiocytosine-32-In-tRNAs + AMP + -Cys- + 2 Oxidized-ferredoxins + diphosphate in the system. tRNA cytosine32 2-sulfurtransferase, encoded by HMPREF0273_RS0111250 [WP_008789203.1].
- FORMYL-THF-GLU-N + L-methionyl-tRNA(fMet) -> N-formyl-L-methionyl-tRNA(fMet) + H+ + H4PteGlun in the system. 10-formyltetrahydrofolate:L-methionyl-tRNAfMet N-formyltransferase (EC 2.1.2.9), encoded by fmt [WP_008787848.1]. Rhea 24381; KEGG R03940.
- Hpr-pi-phospho-L-histidines + N-Acetyl-D-glucosamine -> -His- + N-Acetyl-D-glucosamine 6-phosphate in the system. N-acetyl-D-galactosamine PTS;N-acetylglucosamine PTS permease;N-acetyl-D-glucosamine PTS permease (EC 2.7.1.193), encoded by HMPREF0273_RS0108310 [WP_008787202.1] or HMPREF0273_RS0108300 [WP_008787204.1] or HMPREF0273_RS0107960 [WP_008787271.1] or HMPREF0273_RS0107955 [WP_008787272.1] or HMPREF0273_RS0106800 [WP_008787502.1] or HMPREF0273_RS0114335 [WP_008788071.1] or HMPREF0273_RS0117855 [WP_008788762.1] or HMPREF0273_RS0106805 [WP_017143899.1] or HMPREF0273_RS0108305 [WP_017143949.1] or HMPREF0273_RS0117515 [WP_017144231.1] or WP_029158196.1 or WP_054325605.1 or WP_117769126.1. PMID 17933912, 8969209. Rhea 49241.
- Chitobiose + H2O -> acetate + 2-(acetylamino)-4-O-(2-amino-2-deoxy-beta-D-glucopyranosyl)-2-deoxy-beta-D-glucopyranose in the system. chitin disaccharide deacetylase;N,N'-diacetylchitobiose deacetylase (EC 3.5.1.105), encoded by chbG [WP_008787259.1] or HMPREF0273_RS0114330 [WP_008788070.1] or HMPREF0273_RS0110565 [WP_017144021.1]. Rhea 27469.
- H+ + H2O + [tRNAArg2]-adenosine34 -> ammonium + Hypoxanthine-37-In-tRNA-Alanines in the system. tRNA adenosine34 deaminase, encoded by HMPREF0273_RS0110420 [WP_008789046.1].
- ATP + H2O -> ADP + H+ + phosphate in the system. putrescine/spermidine ABC transporter, encoded by HMPREF0273_RS0100090 [WP_008789455.1] or potA [WP_008789907.1] or WP_054688435.1.
- 16S-rRNA-cytosine1407 + S-Adenosyl-L-methionine -> 16S-rRNA-5-O-methylcytosine1407 + S-adenosyl-L-homocysteine + H+ in the system. 16S rRNA m5C1407 methyltransferase (EC 2.1.1.178), encoded by HMPREF0273_RS0103700 [WP_008790477.1]. Rhea 42757.